One subsystem of Lactobacillus sp. HMSC24D01 (Tjmoutinho/Lactobacillus), a genome-scale metabolic model of Lactobacillus sp. HMSC24D01: 4 reactions and 5 genes.
The model file names no subsystems; reactions are grouped by the subsystem or pathway that their identifiers have in BiGG, VMH, KEGG or MetaCyc, so a group may be only a fragment of its pathway.

reaction | equation | compartment | EC | gene rule | PMID
2-phenylacetamide amidohydrolase | H2O + H+ + 2-Phenylacetamide <=> NH3 + PACT | cytosol | 3.5.1.4 | 1581062_._3_._peg_._657 | -
acetaldehyde:NAD+ oxidoreductase (CoA-acetylating) | NAD + CoA + Acetaldehyde <=> NADH + Acetyl-CoA + H+ | cytosol | 1.2.1.10 | 1581062_._3_._peg_._1669 | -
(S)-3-hydroxyacyl-CoA:NAD+ oxidoreductase | NAD + 4 H+ + (3S)-3-Hydroxyadipyl-CoA <=> NADH + 3-Oxoadipyl-CoA | cytosol | 1.1.1.157, 1.1.1.35 | 1581062_._3_._peg_._825 or 1581062_._3_._peg_._825 | -
L-Phenylalanine:2-oxoglutarate aminotransferase | 2-Oxoglutarate + L-Phenylalanine <=> L-Glutamate + Phenylpyruvate | cytosol | 2.6.1.1, 2.6.1.5, 2.6.1.57 | 1581062_._3_._peg_._92 or 1581062_._3_._peg_._567 | -

Subsystem: Phenylalanine metabolism